glcAnaerobicNH4_2 (SBRG/MetPath): Inorganic Ion Transport and Metabolism
Organism: Escherichia coli str. K-12 substr. MG1655
112 reactions and 82 genes.

1. Silver transport out via proton antiport (AGt3)
   Silver [cytosol] + H+ [extracellular space] → H+ [cytosol] + Silver [extracellular space]
   Genes: cusC and cusF and cusB and cusA

2. Aerobactin reductase (ARBTNR1)
   2 Aerobactin + FADH2 → 2 Aerobactin minus Fe3 + FAD + 2 Fe2+ + 2 H+  (cytosol)

3. Aerobactin secretion (to periplasm) (ARBTNtpp)
   Aerobactin minus Fe3 [cytosol] + H+ [periplasm] → H+ [cytosol] + Aerobactin minus Fe3 [periplasm]

4. Iron (Fe+2) transport out via proton antiport (periplasm) (FE2t3pp)
   Fe2+ [cytosol] + H+ [periplasm] → H+ [cytosol] + Fe2+ [periplasm]
   Genes: fieF

5. Iron (II) transport via ABC system (periplasm) (FE2abcpp)
   ATP [cytosol] + H2O [cytosol] + Fe2+ [periplasm] → ADP [cytosol] + Fe2+ [cytosol] + H+ [cytosol] + Phosphate [cytosol]
   Genes: feoB

6. Iron (II) transport in via proton symport (periplasm) (FE2t2pp)
   Fe2+ [periplasm] + H+ [periplasm] → Fe2+ [cytosol] + H+ [cytosol]
   Genes: mntH

7. Iron (+2) transport in via permease (no H+) (FE2tpp)
   Fe2+ [periplasm] → Fe2+ [cytosol]
   Genes: zupT

8. Ferroxidase (FEROpp), EC 1.16.3.1
   4 Fe2+ + 4 H+ + O2 → 4 Fe3+ + 2 H2O  (periplasm)
   Genes: cueO

9. Iron (III) transport via ABC system (periplasm to cytoplasm) (FE3abcpp), EC 3.6.3.30
   ATP [cytosol] + H2O [cytosol] + Fe3+ [periplasm] → ADP [cytosol] + Fe3+ [cytosol] + H+ [cytosol] + Phosphate [cytosol]

10. Aerobactin reductase (ARBTNR2)
   2 Aerobactin + Reduced FMN → 2 Aerobactin minus Fe3 + 2 Fe2+ + FMN + 2 H+  (cytosol)

11. Aerobactin reductase (ARBTNR3)
   2 Aerobactin + Reduced riboflavin → 2 Aerobactin minus Fe3 + 2 Fe2+ + 2 H+ + Riboflavin  (cytosol)

12. Aerobactin Fe-loading reaction (spontaneous) (ARBTNexs)
   Aerobactin minus Fe3 + Fe3+ → Aerobactin  (extracellular space)
   Genes: none (spontaneous)

13. Calcium (Ca+2) transport out via proton antiport (periplasm) (CA2t3pp)
   Calcium [cytosol] + H+ [periplasm] → H+ [cytosol] + Calcium [periplasm]
   Genes: chaA

14. Calcium / sodium antiporter (1:1) (CAt6pp)
   Calcium [cytosol] + Sodium [periplasm] ⇌ Sodium [cytosol] + Calcium [periplasm]
   Genes: yrbG

15. Chloride transport out via proton antiport (2:1) (periplasm) (CLt3_2pp)
   H+ [cytosol] + 2 Chloride [periplasm] → 2 Chloride [cytosol] + H+ [periplasm]
   Genes: clcA or clcB

16. Coprogen(Fe(III)) reductase (CPGNR1)
   2 Coprogen + FADH2 → 2 Coprogen unloaded (no Fe(III)) + FAD + 2 Fe2+ + 2 H+  (cytosol)

17. Coprogen unloaded secretion (CPGNUtpp)
   Coprogen unloaded (no Fe(III)) [cytosol] + H+ [periplasm] → H+ [cytosol] + Coprogen unloaded (no Fe(III)) [periplasm]

18. Coprogen unloaded secretion (extracellular) (CPGNUtex)
   Coprogen unloaded (no Fe(III)) [periplasm] + H+ [periplasm] → H+ [cytosol] + Coprogen unloaded (no Fe(III)) [extracellular space]

19. Coprogen Fe-loading reaction (spontaneaous) (CPGNexs)
   Coprogen unloaded (no Fe(III)) + Fe3+ → Coprogen  (extracellular space)
   Genes: none (spontaneous)

20. Coprogen(Fe(III)) reductase (CPGNR2)
   2 Coprogen + Reduced FMN → 2 Coprogen unloaded (no Fe(III)) + 2 Fe2+ + FMN + 2 H+  (cytosol)

21. Coprogen(Fe(III)) reductase (CPGNR3)
   2 Coprogen + Reduced riboflavin → 2 Coprogen unloaded (no Fe(III)) + 2 Fe2+ + 2 H+ + Riboflavin  (cytosol)

22. Copper (Cu +1) ABC transporter (periplasm) (CU1abcpp), EC 3.6.3.54
   ATP [cytosol] + Cu+ [cytosol] + H2O [cytosol] → ADP [cytosol] + H+ [cytosol] + Phosphate [cytosol] + Cu+ [periplasm]
   Genes: copA

23. Cuprous Oxidase (Cu+1) (CU1Opp), EC 1.16.3
   4 Cu+ + 4 H+ + O2 → 4 Cu2+ + 2 H2O  (periplasm)
   Genes: cueO

24. Copper transport in via permease (no H+) (CU2tpp)
   Cu2+ [periplasm] → Cu2+ [cytosol]
   Genes: zupT

25. Copper (Cu+2) ABC transporter (periplasm) (CU2abcpp), EC 3.6.3, 3.6.3.4
   ATP [cytosol] + Cu2+ [cytosol] + H2O [cytosol] → ADP [cytosol] + H+ [cytosol] + Phosphate [cytosol] + Cu2+ [periplasm]
   Genes: zntA

26. Cyanide sulfurtransferase (periplasmic) (CYANSTpp), EC 2.8.1.1
   Hydrogen cyanide + Thiosulfate → H+ + Sulfite + Thiocyanate  (periplasm)
   Genes: pspE

27. FMNH2-dependent monooxygenase (FDMO), EC 1.14.14.5
   Reduced FMN + Isethionic acid + O2 → FMN + Glycolaldehyde + H+ + H2O + Sulfite  (cytosol)
   Genes: ssuD

28. FMNH2-dependent monooxygenase (methanesulfonate) (FDMO2), EC 1.14.14.34, 1.14.14.5, 1.14.14.
   Reduced FMN + Methanesulfonate + O2 → Formaldehyde + FMN + H+ + H2O + Sulfite  (cytosol)
   Genes: ssuD

29. FMNH2-dependent monooxygenase (ethanesulfonate) (FDMO3)
   Ethanesulfonate + Reduced FMN + O2 → Acetaldehyde + FMN + H+ + H2O + Sulfite  (cytosol)
   Genes: ssuD

30. FMNH2-dependent monooxygenase (butanesulfonate) (FDMO4), EC 1.14.14.5
   Butanesulfonate + Reduced FMN + O2 → Butanal + FMN + H+ + H2O + Sulfite  (cytosol)
   Genes: ssuD

31. FMNH2-dependent monooxygenase (sulfoacetate) (FDMO6)
   Reduced FMN + O2 + Sulfoacetate → FMN + Glyoxylate + H+ + H2O + Sulfite  (cytosol)
   Genes: ssuD

32. Iron transport from ferric-dicitrate via ABC system (periplasm) (FE3DCITabcpp)
   ATP [cytosol] + H2O [cytosol] + Fe(III)dicitrate [periplasm] → ADP [cytosol] + 2 Citrate [cytosol] + Fe3+ [cytosol] + H+ [cytosol] + Phosphate [cytosol]
   Genes: fecB and fecC and fecD and fecE

33. Ferric 2,3-dihydroxybenzoylserine transport via ABC system (periplasm) (FE3DHBZSabcpp)
   ATP [cytosol] + H2O [cytosol] + Ferric 2,3-dihydroxybenzoylserine [periplasm] → ADP [cytosol] + Ferric 2,3-dihydroxybenzoylserine [cytosol] + H+ [cytosol] + Phosphate [cytosol]
   Genes: fepB and fepC and fepD and fepG

34. Release of Fe(III) from ferric 2,3-dihydroxybenzoylserine (FE3DHBZR)
   Ferric 2,3-dihydroxybenzoylserine → 2,3-dihydroxybenzoylserine + Fe3+  (cytosol)

35. Ferric-dicitrate transport via ABC system (periplasm) (FE3HOXabcpp)
   ATP [cytosol] + H2O [cytosol] + Fe(III)hydroxamate [periplasm] → ADP [cytosol] + Fe(III)hydroxamate [cytosol] + H+ [cytosol] + Phosphate [cytosol]
   Genes: fhuB and fhuC and fhuD

36. Fe(III)hydroxamate reductase (FE3HOXR1)
   FADH2 + 2 Fe(III)hydroxamate → FAD + 2 Fe2+ + 2 Fe(III)hydoxamate, unloaded + 2 H+  (cytosol)

37. Fe(III)hydroxamate unloaded secretion (FE3HOXUtex)
   Fe(III)hydoxamate, unloaded [cytosol] + H+ [periplasm] → H+ [cytosol] + Fe(III)hydoxamate, unloaded [periplasm]

38. Fe(III)hydroxamate unloaded secretion (extracellular) (FE3HOXUtpp)
   Fe(III)hydoxamate, unloaded [periplasm] + H+ [periplasm] → H+ [cytosol] + Fe(III)hydoxamate, unloaded [extracellular space]

39. Fe(III) hydroxamate Fe-loading reaction (spontaneaous) (FE3HOXexs)
   Fe3+ + Fe(III)hydoxamate, unloaded → Fe(III)hydroxamate  (extracellular space)
   Genes: none (spontaneous)

40. Fe(III)hydroxamate reductase (FE3HOXR2)
   2 Fe(III)hydroxamate + Reduced FMN → 2 Fe2+ + 2 Fe(III)hydoxamate, unloaded + FMN + 2 H+  (cytosol)

41. Fe(III)hydroxamate reductase (FE3HOXR3)
   2 Fe(III)hydroxamate + Reduced riboflavin → 2 Fe2+ + 2 Fe(III)hydoxamate, unloaded + 2 H+ + Riboflavin  (cytosol)

42. Ferrichrome transport via ABC system (periplasm) (FECRMabcpp), EC 3.6.3.34
   ATP [cytosol] + H2O [cytosol] + Ferrichrome [periplasm] → ADP [cytosol] + Ferrichrome [cytosol] + H+ [cytosol] + Phosphate [cytosol]
   Genes: fhuB and fhuC and fhuD

43. Ferrichrome reductase (FECRMR1)
   FADH2 + 2 Ferrichrome → FAD + 2 Fe2+ + 2 Ferrichrome minus Fe(III) + 2 H+  (cytosol)

44. Ferrichrome (minus Fe) secretion (to periplasm) (FECRMUtpp)
   Ferrichrome minus Fe(III) [cytosol] + H+ [periplasm] → H+ [cytosol] + Ferrichrome minus Fe(III) [periplasm]

45. Ferrichrome (minus Fe) secretion (to extracellular) (FECRMUtex)
   Ferrichrome minus Fe(III) [periplasm] + H+ [periplasm] → H+ [cytosol] + Ferrichrome minus Fe(III) [extracellular space]

46. Ferrichrome Fe(III)-loading reaction (spontaneous) (FECRMexs)
   Fe3+ + Ferrichrome minus Fe(III) → Ferrichrome  (extracellular space)
   Genes: none (spontaneous)

47. Ferrichrome reductase (FECRMR2)
   2 Ferrichrome + Reduced FMN → 2 Fe2+ + 2 Ferrichrome minus Fe(III) + FMN + 2 H+  (cytosol)

48. Ferrichrome reductase (FECRMR3)
   2 Ferrichrome + Reduced riboflavin → 2 Fe2+ + 2 Ferrichrome minus Fe(III) + 2 H+ + Riboflavin  (cytosol)

49. Fe-enterobactin transport via ABC system (periplasm) (FEENTERabcpp), EC 3.6.3.34
   ATP [cytosol] + H2O [cytosol] + Fe-enterobactin [periplasm] → ADP [cytosol] + Fe-enterobactin [cytosol] + H+ [cytosol] + Phosphate [cytosol]
   Genes: fepB and fepC and fepD and fepG

50. Enterochelin Esterase (Fe containing) (ENTERES2)
   Fe-enterobactin + 3 H2O → 3 2,3-dihydroxybenzoylserine + Fe3+ + 3 H+  (cytosol)
   Genes: fes

51. Fe-enterobactin reduction (Fe(III)-unloading) (FEENTERR1)
   FADH2 + 2 Fe-enterobactin → 2 Enterochelin + FAD + 2 Fe2+ + 2 H+  (cytosol)

52. Enterochelin Esterase (ENTERES), EC 3.1.1
   Enterochelin + 3 H2O → 3 2,3-dihydroxybenzoylserine + 3 H+  (cytosol)
   Genes: fes

53. Fe-enterobactin reduction (Fe(III)-unloading) (FEENTERR2)
   2 Fe-enterobactin + Reduced FMN → 2 Enterochelin + 2 Fe2+ + FMN + 2 H+  (cytosol)

54. Fe-enterobactin reduction (Fe(III)-unloading) (FEENTERR3)
   2 Fe-enterobactin + Reduced riboflavin → 2 Enterochelin + 2 Fe2+ + 2 H+ + Riboflavin  (cytosol)

55. Enterochelin transport (secretion periplasm) (FEENTERtex)
   Enterochelin [periplasm] + H+ [periplasm] → H+ [cytosol] + Enterochelin [extracellular space]
   Genes: tolC

56. Enterobactin Fe(III) binding (spontaneous) (FEENTERexs)
   Enterochelin + Fe3+ → Fe-enterobactin  (extracellular space)
   Genes: none (spontaneous)

57. Ferroxamine transport via ABC system (periplasm) (FEOXAMabcpp)
   ATP [cytosol] + H2O [cytosol] + Ferroxamine [periplasm] → ADP [cytosol] + Ferroxamine [cytosol] + H+ [cytosol] + Phosphate [cytosol]
   Genes: fhuB and fhuC and fhuD

58. Ferroxamine reductase (FEOXAMR1)
   FADH2 + 2 Ferroxamine → FAD + 2 Fe2+ + 2 Ferroxamine minus Fe(3) + 2 H+  (cytosol)
   Genes: fhuF

59. Ferroxamine (minus Fe3) secretion (to periplasm) (FEOXAMUtpp)
   Ferroxamine minus Fe(3) [cytosol] + H+ [periplasm] → H+ [cytosol] + Ferroxamine minus Fe(3) [periplasm]

60. Ferroxamine (minus Fe3) secretion (to extracellular) (FEOXAMUtex)
   Ferroxamine minus Fe(3) [periplasm] + H+ [periplasm] → H+ [cytosol] + Ferroxamine minus Fe(3) [extracellular space]

61. Ferroxamine Fe3-loading reaction (spontaneous) (FEOXAMexs)
   Fe3+ + Ferroxamine minus Fe(3) → Ferroxamine  (extracellular space)
   Genes: none (spontaneous)

62. Ferroxamine reductase (FEOXAMR2)
   2 Ferroxamine + Reduced FMN → 2 Fe2+ + 2 Ferroxamine minus Fe(3) + FMN + 2 H+  (cytosol)
   Genes: fhuF

63. Ferroxamine reductase (FEOXAMR3)
   2 Ferroxamine + Reduced riboflavin → 2 Fe2+ + 2 Ferroxamine minus Fe(3) + 2 H+ + Riboflavin  (cytosol)
   Genes: fhuF

64. Hydrogen sulfide oxidation (H2SO)
   Hydrogen sulfide + 2 O2 → 2 H+ + Sulfate  (cytosol)

65. Mercury (Hg+2) ABC transporter (periplasm) (HG2abcpp)
   ATP [cytosol] + H2O [cytosol] + Hg2+ [cytosol] → ADP [cytosol] + H+ [cytosol] + Phosphate [cytosol] + Hg2+ [periplasm]
   Genes: zntA

66. Mercury (Hg+2) transport out via proton antiport (periplasm) (HG2t3pp)
   Hg2+ [cytosol] + H+ [periplasm] → H+ [cytosol] + Hg2+ [periplasm]
   Genes: fieF

67. Magnesium (Mg+2) transport in/out via proton antiport (periplasm) (MG2t3_2pp)
   2 H+ [cytosol] + Magnesium [periplasm] ⇌ Magnesium [cytosol] + 2 H+ [periplasm]

68. Magnesium (+2) transport in via diffusion (MG2tpp)
   Magnesium [periplasm] → Magnesium [cytosol]
   Genes: corA

69. Magnesium (Mg+2) ABC transporter (ubtake, periplasm) (MG2uabcpp), EC 3.6.3.2
   ATP [cytosol] + H2O [cytosol] + Magnesium [periplasm] → ADP [cytosol] + H+ [cytosol] + Magnesium [cytosol] + Phosphate [cytosol]
   Genes: mgtA

70. Molybdate transport via ABC system (periplasm) (MOBDabcpp), EC 3.6.3.29
   ATP [cytosol] + H2O [cytosol] + Molybdate [periplasm] → ADP [cytosol] + H+ [cytosol] + Molybdate [cytosol] + Phosphate [cytosol]
   Genes: (modA and modB and modC) or (cysA and cysU and cysW and sbp) or (cysA and cysP and cysU and cysW)

71. Nitrious oxide transport (diffusion) (N2Otpp)
   Nitrous oxide [periplasm] ⇌ Nitrous oxide [cytosol]
   Genes: none (spontaneous)

72. Sodium proton antiporter (H:NA is 1.5) (periplasm) (NAt3_1p5pp)
   2 Sodium [cytosol] + 3 H+ [periplasm] → 3 H+ [cytosol] + 2 Sodium [periplasm]
   Genes: nhaB

73. Sodium proton antiporter (H:NA is 2) (periplasm) (NAt3_2pp)
   Sodium [cytosol] + 2 H+ [periplasm] → 2 H+ [cytosol] + Sodium [periplasm]
   Genes: nhaA

74. Sodium transport out via proton antiport (cytoplasm to periplasm) (NAt3pp)
   Sodium [cytosol] + H+ [periplasm] → H+ [cytosol] + Sodium [periplasm]
   Genes: mdfA or chaA

75. Ammonia reversible transport (periplasm) (NH4tpp)
   Ammonium [periplasm] ⇌ Ammonium [cytosol]
   Genes: amtB (can also be spontaneous)

76. NO transport (diffusion) (NOtpp)
   Nitric oxide [periplasm] ⇌ Nitric oxide [cytosol]
   Genes: none (spontaneous)

77. O2 transport via diffusion (periplasm) (O2tpp)
   O2 [periplasm] ⇌ O2 [cytosol]
   Genes: none (spontaneous)

78. Phosphate reversible transport via symport (periplasm) (PIt2rpp)
   H+ [periplasm] + Phosphate [periplasm] ⇌ H+ [cytosol] + Phosphate [cytosol]
   Genes: pitB or pitA

79. Phosphate transport via ABC system (uptake, periplasm) (PIuabcpp), EC 3.6.3.27
   ATP [cytosol] + H2O [cytosol] + Phosphate [periplasm] → ADP [cytosol] + H+ [cytosol] + 2 Phosphate [cytosol]
   Genes: pstA and pstB and pstC and pstS

80. Selenate transport via proton symport (periplasm) (SELtpp)
   2 H+ [periplasm] + Selenate [periplasm] → 2 H+ [cytosol] + Selenate [cytosol]
   Genes: cysA and cysP and cysU and cysW

81. Selenate reductase (SELR)
   Menaquinol 8 + Selenate → H2O + Menaquinone 8 + Selenite  (cytosol)
   Genes: ynfE and ynfF and ynfG and ynfH

82. Selenate glutathione reductase (SELGTHR)
   4 Reduced glutathione + 2 H+ + Selenite → Selenodiglutathione + Oxidized glutathione + 3 H2O  (cytosol)

83. Selenate glutathione reductase II (SELGTHR2)
   Selenodiglutathione + H+ + NADPH → Glutathiolselenolate + Reduced glutathione + NADP+  (cytosol)

84. Selenate glutathione reductase III (SELGTHR3)
   Glutathiolselenolate + NADPH → Reduced glutathione + NADP+ + Selenide  (cytosol)

85. Arsenate reductase (ASR), EC 1.20.4.1
   Arsenate + 2 Reduced glutathione → Arsenite + Oxidized glutathione + H2O  (cytosol)
   Genes: arsC and grxB

86. Selenite transport via proton symport (periplasm) (SLNTtpp)
   H+ [periplasm] + Selenite [periplasm] → H+ [cytosol] + Selenite [cytosol]
   Genes: cysA and cysP and cysU and cysW

87. SO2 transport via diffusion (periplasm) (SO2tpp)
   Sulfur dioxide [periplasm] ⇌ Sulfur dioxide [cytosol]
   Genes: none (spontaneous)

88. Sulfate transport in via proton symport (periplasm to cytoplasm) (SO4t2pp)
   H+ [periplasm] + Sulfate [periplasm] → H+ [cytosol] + Sulfate [cytosol]
   Genes: dauA

89. Sulfate transport via ABC system (periplasm) (SULabcpp), EC 3.6.3.25
   ATP [cytosol] + H2O [cytosol] + Sulfate [periplasm] → ADP [cytosol] + H+ [cytosol] + Phosphate [cytosol] + Sulfate [cytosol]
   Genes: (cysA and cysP and cysU and cysW) or (modA and modB and modC) or (cysA and cysU and cysW and sbp)

90. Thiosulfate transport via ABC system (periplasm) (TSULabcpp), EC 3.6.3.25
   ATP [cytosol] + H2O [cytosol] + Thiosulfate [periplasm] → ADP [cytosol] + H+ [cytosol] + Phosphate [cytosol] + Thiosulfate [cytosol]
   Genes: (cysA and cysP and cysU and cysW) or (cysA and cysU and cysW and sbp)

91. Tungstate transport via ABC system (periplasm) (TUNGSabcpp), EC 3.6.3.55
   ATP [cytosol] + H2O [cytosol] + Tungstate [periplasm] → ADP [cytosol] + H+ [cytosol] + Phosphate [cytosol] + Tungstate [cytosol]
   Genes: modA and modB and modC

92. Cadmium (Cd+2) ABC transporter (periplasm) (CD2abcpp), EC 3.6.3.3, 3.6.3.46
   ATP [cytosol] + Cadmium [cytosol] + H2O [cytosol] → ADP [cytosol] + H+ [cytosol] + Phosphate [cytosol] + Cadmium [periplasm]
   Genes: zntA

93. Cadmium (+2) transport in via permease (no H+) (CD2tpp)
   Cadmium [periplasm] → Cadmium [cytosol]
   Genes: zupT

94. Cadmium (Cd+2) transport out via proton antiport (periplasm) (CD2t3pp)
   Cadmium [cytosol] + H+ [periplasm] → H+ [cytosol] + Cadmium [periplasm]
   Genes: fieF or zitB

95. Cobalt (Co+2) ABC transporter (periplasm) (COBALT2abcpp)
   ATP [cytosol] + Co2+ [cytosol] + H2O [cytosol] → ADP [cytosol] + H+ [cytosol] + Phosphate [cytosol] + Co2+ [periplasm]
   Genes: zntA

96. Cobalt transport in via permease (no H+) (COBALT2tpp)
   Co2+ [periplasm] → Co2+ [cytosol]
   Genes: zupT or corA

97. Cobalt (Co+2) transport out via proton antiport (periplasm) (COBALT2t3pp)
   Co2+ [cytosol] + H+ [periplasm] → H+ [cytosol] + Co2+ [periplasm]
   Genes: zitB or fieF

98. Potassium ABC transporter (periplasm) (Kabcpp), EC 3.6.3.10, 3.6.3.12
   ATP [cytosol] + H2O [cytosol] + Potassium [periplasm] → ADP [cytosol] + H+ [cytosol] + Potassium [cytosol] + Phosphate [cytosol]
   Genes: (kdpA and kdpB and kdpC) or (kdpA and kdpB and kdpC and kdpF)

99. Potassium transport out via proton antiport (periplasm) (Kt3pp)
   Potassium [cytosol] + H+ [periplasm] → H+ [cytosol] + Potassium [periplasm]
   Genes: chaA or mdfA or kefB or kefC

100. Potassium transport in via proton symport (periplasm) (Kt2pp)
   H+ [periplasm] + Potassium [periplasm] → H+ [cytosol] + Potassium [cytosol]
   Genes: (sapD and trkA and trkH) or kch or (sapD and trkA and trkG) or kup

101. Manganese (Mn+2) transport out via proton antiport (periplasm) (MN2t3pp)
   Mn2+ [cytosol] + H+ [periplasm] → H+ [cytosol] + Mn2+ [periplasm]
   Genes: fieF or zitB

102. Manganese transport in via permease (no H+) (MN2tpp)
   Mn2+ [periplasm] → Mn2+ [cytosol]
   Genes: zupT

103. Nickle (Ni+2) ABC transporter (periplasm) (NI2abcpp), EC 3.6.3.24
   ATP [cytosol] + H2O [cytosol] + Nickel [cytosol] → ADP [cytosol] + H+ [cytosol] + Phosphate [cytosol] + Nickel [periplasm]
   Genes: zntA

104. Nickel (+2) transport in via permease (no H+) (NI2tpp)
   Nickel [periplasm] → Nickel [cytosol]
   Genes: corA

105. Nickle (Ni+2) transport out via proton antiport (periplasm) (NI2t3pp)
   Nickel [cytosol] + H+ [periplasm] → H+ [cytosol] + Nickel [periplasm]
   Genes: fieF or zitB

106. Nickel transport via ABC system (uptake, periplasm) (NI2uabcpp), EC 3.6.3.24
   ATP [cytosol] + H2O [cytosol] + Nickel [periplasm] → ADP [cytosol] + H+ [cytosol] + Nickel [cytosol] + Phosphate [cytosol]
   Genes: (nikA and nikB and nikC and nikD and nikE) or mgtA

107. Nitrite transport in via proton symport, reversible (periplasm) (NO2t2rpp)
   H+ [periplasm] + Nitrite [periplasm] ⇌ H+ [cytosol] + Nitrite [cytosol]
   Genes: nirC or narK

108. Nitrate transport in via nitrite antiport (periplasm) (NO3t7pp)
   Nitrite [cytosol] + Nitrate [periplasm] → Nitrate [cytosol] + Nitrite [periplasm]
   Genes: narK or narU

109. Zinc (Zn+2) ABC transporter, efflux (periplasm) (ZN2abcpp), EC 3.6.3.5
   ATP [cytosol] + H2O [cytosol] + Zinc [cytosol] → ADP [cytosol] + H+ [cytosol] + Phosphate [cytosol] + Zinc [periplasm]
   Genes: zntA

110. Zinc transport in via permease (no H+) (ZN2tpp)
   Zinc [periplasm] → Zinc [cytosol]
   Genes: zupT

111. Zinc (Zn+2) transport out via proton antiport (periplasm) (ZN2t3pp)
   Zinc [cytosol] + H+ [periplasm] → H+ [cytosol] + Zinc [periplasm]
   Genes: fieF or zitB

112. Zinc (Zn+2) transport via ABC system (periplasm) (ZNabcpp), EC 3.6.3.5
   ATP [cytosol] + H2O [cytosol] + Zinc [periplasm] → ADP [cytosol] + H+ [cytosol] + Phosphate [cytosol] + Zinc [cytosol]
   Genes: znuA and znuB and znuC